One subsystem of Path2Models BMID000000141086, a genome-scale metabolic model of Thermoanaerobacter pseudethanolicus (strain ATCC 33223 / 39E): 3 reactions and 2 genes.
The model assigns no subsystems; reactions are grouped by the KEGG pathway of their KEGG reaction, so a group may be only a fragment of its pathway. Arrows are two-way because the pipeline did not curate directions.

- H2O + Benzoyl phosphate ⇌ 2 H(+) + benzoate + phosphate in the intracellular. Benzoyl phosphate phosphohydrolase (EC 3.6.1.7), encoded by Teth39_0728.
- H2O + benzamide ⇌ NH4(+) + benzoate in the intracellular. Acylamide aminohydrolase (EC 3.5.1.13, 3.5.1.4, 3.5.5.1), encoded by Teth39_0618.
- H2O + crotonoyl-CoA(4-) ⇌ (S)-3-hydroxybutanoyl-CoA(4-) in the intracellular. (S)-3-Hydroxybutanoyl-CoA hydro-lyase (EC 4.2.1.-, 4.2.1.116, 4.2.1.17, 4.2.1.55), no gene assigned.

Subsystem: Aminobenzoate degradation